Lactobacillus plantarum subsp. plantarum NC8 (Tjmoutinho/Lactobacillus): Thiamine metabolism
Organism: Lactiplantibacillus plantarum subsp. plantarum NC8
8 reactions and 9 genes.
The model file names no subsystems; reactions are grouped by the subsystem or pathway that their identifiers have in BiGG, VMH, KEGG or MetaCyc, so a group may be only a fragment of its pathway.

1. ATP:thiamine diphosphotransferase, EC 2.7.6.2
   ATP + Thiamin ⇌ AMP + TPP + H+  (cytosol)
   Genes: 1036177_._3_._peg_._1963

2. ATP:thiamin-phosphate phosphotransferase, EC 2.7.4.16
   ATP + H+ + Thiamine phosphate ⇌ ADP + TPP  (cytosol)
   Genes: 1036177_._3_._peg_._2061

3. Thiamin hydrolase, EC 3.5.99.2
   H2O + Thiamin → H+ + Toxopyrimidine + 4-Methyl-5--2-hydroxyethyl-thiazole  (cytosol)
   Genes: 1036177_._3_._peg_._805

4. ATP:4-amino-5-hydroxymethyl-2-methylpyrimidine 5-phosphotransferase, EC 2.7.1.49
   ATP + Toxopyrimidine ⇌ ADP + H+ + 4-Amino-5-phosphomethyl-2-methylpyrimidine  (cytosol)
   Genes: 1036177_._3_._peg_._709

5. ATP:4-amino-2-methyl-5-phosphomethylpyrimidine phosphotransferase, EC 2.7.4.7
   ATP + H+ + 4-Amino-5-phosphomethyl-2-methylpyrimidine ⇌ ADP + 4-Amino-2-methyl-5-diphosphomethylpyrimidine  (cytosol)
   Genes: 1036177_._3_._peg_._709

6. 2-methyl-4-amino-5-hydroxymethylpyrimidine-diphosphate:4-methyl-5-(2-phosphoethyl)-thiazole 2-methyl-4-aminopyridine-5-methenyltransferase, EC 2.5.1.3
   4-Methyl-5--2-phosphoethyl-thiazole + 4-Amino-2-methyl-5-diphosphomethylpyrimidine ⇌ PPi + Thiamine phosphate  (cytosol)
   Genes: 1036177_._3_._peg_._710

7. ATP:4-methyl-5-(2-hydroxyethyl)-thiazole 2-phosphotransferase, EC 2.7.1.50
   ATP + 4-Methyl-5--2-hydroxyethyl-thiazole ⇌ ADP + H+ + 4-Methyl-5--2-phosphoethyl-thiazole  (cytosol)
   Genes: 1036177_._3_._peg_._708

8. 1-Deoxy-D-xylulose-5-phosphate pyruvate-lyase (carboxylating), EC 2.2.1.7
   Pyruvate + H+ + Glyceraldehyde3-phosphate → CO2 + 1-deoxy-D-xylulose5-phosphate  (cytosol)
   Genes: 1036177_._3_._peg_._2775 or 1036177_._3_._peg_._2776 or 1036177_._3_._peg_._2777